E3M09 (sirno/niche_expansion_data): Fatty acid synthesis
Organism: an organism or community that the file does not name
15 reactions and 7 genes.
The model file names no subsystems; reactions are grouped by the subsystem or pathway that their identifiers have in BiGG, VMH, KEGG or MetaCyc, so a group may be only a fragment of its pathway.

- Acetoacetyl-ACP + 11 H+ + 3 Malonyl-[acyl-carrier protein] + 8 Nicotinamide adenine dinucleotide phosphate - reduced -> 3 Acyl carrier protein + 3 CO2 + Decanoyl-ACP (n-C10:0ACP) + 4 H2O + 8 Nicotinamide adenine dinucleotide phosphate in the cytosol. Fatty acid biosynthesis (n-C10:0), encoded by SEED_fig_6666666_304732_peg_3.
- Decanoyl-ACP (n-C10:0ACP) + 3 H+ + Malonyl-[acyl-carrier protein] + 2 Nicotinamide adenine dinucleotide phosphate - reduced -> Acyl carrier protein + CO2 + Dodecanoyl-ACP (n-C12:0ACP) + H2O + 2 Nicotinamide adenine dinucleotide phosphate in the cytosol. Fatty acid biosynthesis (n-C12:0), encoded by SEED_fig_6666666_304732_peg_3.
- Dodecanoyl-ACP (n-C12:0ACP) + 3 H+ + Malonyl-[acyl-carrier protein] + 2 Nicotinamide adenine dinucleotide phosphate - reduced -> Acyl carrier protein + CO2 + H2O + Myristoyl-ACP (n-C14:0ACP) + 2 Nicotinamide adenine dinucleotide phosphate in the cytosol. Fatty acid biosynthesis (n-C14:0), encoded by SEED_fig_6666666_304732_peg_3.
- 3 H+ + Malonyl-[acyl-carrier protein] + Myristoyl-ACP (n-C14:0ACP) + 2 Nicotinamide adenine dinucleotide phosphate - reduced -> Acyl carrier protein + CO2 + H2O + 2 Nicotinamide adenine dinucleotide phosphate + Palmitoyl-ACP (n-C16:0ACP) in the cytosol. Fatty acid biosynthesis (n-C16:0), encoded by SEED_fig_6666666_304732_peg_3.
- 3 H+ + Malonyl-[acyl-carrier protein] + 2 Nicotinamide adenine dinucleotide phosphate - reduced + Palmitoyl-ACP (n-C16:0ACP) -> Acyl carrier protein + CO2 + H2O + 2 Nicotinamide adenine dinucleotide phosphate + Octadecanoyl-ACP (n-C18:0ACP) in the cytosol. Fatty acid biosynthesis (n-C18:0), encoded by SEED_fig_6666666_304732_peg_3.
- 3 H+ + Malonyl-[acyl-carrier protein] + 2 Nicotinamide adenine dinucleotide phosphate - reduced + Octadecanoyl-ACP (n-C18:0ACP) -> Acyl carrier protein + CO2 + H2O + 2 Nicotinamide adenine dinucleotide phosphate + Eicosanoyl-ACP (n-C20:0) in the cytosol. Fatty acid biosynthesis (n-C20:0), encoded by SEED_fig_6666666_304732_peg_3.
- 2 H+ + Malonyl-[acyl-carrier protein] + Nicotinamide adenine dinucleotide phosphate - reduced + Palmitoyl-ACP (n-C16:0ACP) -> Acyl carrier protein + CO2 + H2O + Nicotinamide adenine dinucleotide phosphate + Cis-octadec-11-enoyl-[acyl-carrier protein] (n-C18:1) in the cytosol. Fatty acid biosynthesis (n-C18:1), encoded by SEED_fig_6666666_304732_peg_3.
- 2 H+ + Malonyl-[acyl-carrier protein] + Nicotinamide adenine dinucleotide phosphate - reduced + Palmitoyl-ACP (n-C16:0ACP) -> (R)-3-Hydroxyoctadecanoyl-[acyl-carrier protein] + Acyl carrier protein + CO2 + Nicotinamide adenine dinucleotide phosphate in the cytosol. KAS HP2, encoded by SEED_fig_6666666_304732_peg_3 or (SEED_fig_6666666_304732_peg_2259 and SEED_fig_6666666_304732_peg_527).
- 2 H+ + Malonyl-[acyl-carrier protein] + Myristoyl-ACP (n-C14:0ACP) + Nicotinamide adenine dinucleotide phosphate - reduced -> Acyl carrier protein + CO2 + H2O + Cis-hexadec-9-enoyl-[acyl-carrier protein] (n-C16:1) + Nicotinamide adenine dinucleotide phosphate in the cytosol. Fatty acid biosynthesis (n-C16:1), encoded by SEED_fig_6666666_304732_peg_3.
- 2 H+ + Malonyl-[acyl-carrier protein] + Myristoyl-ACP (n-C14:0ACP) + Nicotinamide adenine dinucleotide phosphate - reduced -> R-3-hydroxypalmitoyl-[acyl-carrier protein] + Acyl carrier protein + CO2 + Nicotinamide adenine dinucleotide phosphate in the cytosol. KAS HP, encoded by SEED_fig_6666666_304732_peg_3.
- Dodecanoyl-ACP (n-C12:0ACP) + 2 H+ + Malonyl-[acyl-carrier protein] + Nicotinamide adenine dinucleotide phosphate - reduced -> Acyl carrier protein + CO2 + H2O + Nicotinamide adenine dinucleotide phosphate + Cis-tetradec-7-enoyl-[acyl-carrier protein] (n-C14:1) in the cytosol. Fatty acid biosynthesis (n-C14:1), encoded by SEED_fig_6666666_304732_peg_3.
- Acetoacetyl-ACP + 23 H+ + 7 Malonyl-[acyl-carrier protein] + 16 Nicotinamide adenine dinucleotide phosphate - reduced -> 7 Acyl carrier protein + 7 CO2 + 8 H2O + 16 Nicotinamide adenine dinucleotide phosphate + Octadecanoyl-ACP (n-C18:0ACP) in the cytosol. C180SN, encoded by SEED_fig_6666666_304732_peg_2259 and SEED_fig_6666666_304732_peg_527.
- Acetyl-CoA + 23 H+ + 8 Malonyl-CoA + 16 Nicotinamide adenine dinucleotide phosphate - reduced -> 8 CO2 + 9 Coenzyme A + 7 H2O + 16 Nicotinamide adenine dinucleotide phosphate + Octadecanoate (n-C18:0) in the cytosol. B-ketoacyl synthetase (octadecanoate) (EC 2.3.1.41), encoded by SEED_fig_6666666_304732_peg_495 or (SEED_fig_6666666_304732_peg_3359 and SEED_fig_6666666_304732_peg_532) or (SEED_fig_6666666_304732_peg_2188 and SEED_fig_6666666_304732_peg_3359 and SEED_fig_6666666_304732_peg_532).
- Acetyl-CoA + 22 H+ + 8 Malonyl-CoA + 15 Nicotinamide adenine dinucleotide phosphate - reduced -> 8 CO2 + 9 Coenzyme A + 7 H2O + 15 Nicotinamide adenine dinucleotide phosphate + Octadecenoate (n-C18:1) in the cytosol. B-ketoacyl synthetase (n-C18:1), encoded by SEED_fig_6666666_304732_peg_495 or (SEED_fig_6666666_304732_peg_3359 and SEED_fig_6666666_304732_peg_532) or (SEED_fig_6666666_304732_peg_2188 and SEED_fig_6666666_304732_peg_3359 and SEED_fig_6666666_304732_peg_532).
- Acetyl-CoA + 19 H+ + 7 Malonyl-CoA + 13 Nicotinamide adenine dinucleotide phosphate - reduced -> 7 CO2 + 8 Coenzyme A + 6 H2O + Hexadecenoate (n-C16:1) + 13 Nicotinamide adenine dinucleotide phosphate in the cytosol. B-ketoacyl synthetase (n-C16:1), encoded by SEED_fig_6666666_304732_peg_495 or (SEED_fig_6666666_304732_peg_3359 and SEED_fig_6666666_304732_peg_532) or (SEED_fig_6666666_304732_peg_2188 and SEED_fig_6666666_304732_peg_3359 and SEED_fig_6666666_304732_peg_532).